KBase model GCF_001267865.1: Glyoxylate and dicarboxylate metabolism
Organism: Enterococcus durans
4 reactions and 6 genes.
The model file names no subsystems; reactions are grouped by the subsystem or pathway that their identifiers have in BiGG, VMH, KEGG or MetaCyc, so a group may be only a fragment of its pathway.

reaction | equation | compartment | EC | gene rule | PMID
rxn01280_c0: (R)-Glycerate:NAD+ oxidoreductase | NAD + Glycerate <-> NADH + H+ + Tartronate semialdehyde | cytosol | 1.1.1.60 | LIU_RS05720 | -
rxn01281_c0: (R)-Glycerate:NADP+ oxidoreductase | NADP + Glycerate <-> NADPH + H+ + Tartronate semialdehyde | cytosol | 1.1.1.60 | LIU_RS05720 | -
rxn00006_c0: hydrogen-peroxide:hydrogen-peroxide oxidoreductase | 2 H2O2 -> 2 H2O + O2 | cytosol | 1.11.1.21, 1.11.1.6 | LIU_RS03880 | -
rxn00328_c0: 4-hydroxy-2-oxoglutarate glyoxylate-lyase (pyruvate-forming) | 4-Hydroxy-2-oxoglutarate <-> Pyruvate + Glyoxalate | cytosol | 4.1.3.16, 4.1.3.42 | LIU_RS02700 and LIU_RS13685 and LIU_RS00215 and LIU_RS04525 | -

Genes: LIU_RS05720, LIU_RS03880, LIU_RS02700, LIU_RS13685, LIU_RS00215, LIU_RS04525